A KEGG organism pathway
Organism: Lachnospiraceae bacterium KM106-2 (Prokaryotes > Bacteria > Clostridia > unclassified Lachnospiraceae) (part 1 of 2)
Derived from the reference map by orthology, which does not show that the pathway is active here.

[Reaction sequence 1]
(1) Pyruvate <=> (S)-2-Acetolactate. (S)-2-Acetolactate + CO2 <=> 2 Pyruvate (R00226, EC 2.2.1.6). Catalysed by acetolactate synthase I/II/III large subunit: lbkm_1618, lbkm_2680; acetolactate synthase I/III small subunit: lbkm_1617, lbkm_2703.
(2) (S)-2-Acetolactate <=> 3-Hydroxy-3-methyl-2-oxobutanoic acid (R05071, EC 1.1.1.86). Catalysed by ketol-acid reductoisomerase: lbkm_2702.
(3) 3-Hydroxy-3-methyl-2-oxobutanoic acid <=> (R)-2,3-Dihydroxy-3-methylbutanoate. (R)-2,3-Dihydroxy-3-methylbutanoate + NADP+ <=> 3-Hydroxy-3-methyl-2-oxobutanoic acid + NADPH + H+ (R04440, EC 1.1.1.86). Catalysed by ketol-acid reductoisomerase: lbkm_2702.
  Alternative to steps 2-3: (S)-2-Acetolactate => (R)-2,3-Dihydroxy-3-methylbutanoate. (R)-2,3-Dihydroxy-3-methylbutanoate + NADP+ <=> (S)-2-Acetolactate + NADPH + H+ (R04439, EC 1.1.1.86). Catalysed by ketol-acid reductoisomerase: lbkm_2702.
(4) (R)-2,3-Dihydroxy-3-methylbutanoate <=> 3-Methyl-2-oxobutanoic acid. (R)-2,3-Dihydroxy-3-methylbutanoate <=> 3-Methyl-2-oxobutanoic acid + H2O (R04441, EC 4.2.1.9). Catalysed by dihydroxy-acid dehydratase: lbkm_2681.
(5) 3-Methyl-2-oxobutanoic acid <=> L-Valine. L-Valine + 2-Oxoglutarate <=> 3-Methyl-2-oxobutanoic acid + L-Glutamate (R01214, EC 2.6.1.42). Catalysed by branched-chain amino acid aminotransferase: lbkm_0763.
(6) New starting compound: 2-Oxobutanoate <=> (S)-2-Aceto-2-hydroxybutanoate. Pyruvate + 2-Oxobutanoate <=> (S)-2-Aceto-2-hydroxybutanoate + CO2 (R08648, EC 2.2.1.6). Catalysed by acetolactate synthase I/II/III large subunit: lbkm_1618, lbkm_2680; acetolactate synthase I/III small subunit: lbkm_1617, lbkm_2703.
(7) (S)-2-Aceto-2-hydroxybutanoate <=> (R)-3-Hydroxy-3-methyl-2-oxopentanoate (R05069, EC 1.1.1.86). Catalysed by ketol-acid reductoisomerase: lbkm_2702.
(8) (R)-3-Hydroxy-3-methyl-2-oxopentanoate <=> (R)-2,3-Dihydroxy-3-methylpentanoate. (R)-2,3-Dihydroxy-3-methylpentanoate + NADP+ <=> (R)-3-Hydroxy-3-methyl-2-oxopentanoate + NADPH + H+ (R05068, EC 1.1.1.86). Catalysed by ketol-acid reductoisomerase: lbkm_2702.
(9) (R)-2,3-Dihydroxy-3-methylpentanoate <=> (S)-3-Methyl-2-oxopentanoic acid. (R)-2,3-Dihydroxy-3-methylpentanoate <=> (S)-3-Methyl-2-oxopentanoic acid + H2O (R05070, EC 4.2.1.9). Catalysed by dihydroxy-acid dehydratase: lbkm_2681.
(10) (S)-3-Methyl-2-oxopentanoic acid <=> L-Isoleucine. L-Isoleucine + 2-Oxoglutarate <=> (S)-3-Methyl-2-oxopentanoic acid + L-Glutamate (R02199, EC 2.6.1.42). Catalysed by branched-chain amino acid aminotransferase: lbkm_0763.

[Reaction sequence 2]
(1) 5-Phospho-alpha-D-ribose 1-diphosphate <=> 1-(5-Phospho-D-ribosyl)-ATP. 1-(5-Phospho-D-ribosyl)-ATP + Diphosphate <=> ATP + 5-Phospho-alpha-D-ribose 1-diphosphate (R01071, EC 2.4.2.17). Catalysed by ATP phosphoribosyltransferase: lbkm_0943; ATP phosphoribosyltransferase regulatory subunit: lbkm_0942.
(2) 1-(5-Phospho-D-ribosyl)-ATP <=> Phosphoribosyl-AMP. 1-(5-Phospho-D-ribosyl)-ATP + H2O <=> Phosphoribosyl-AMP + Diphosphate (R04035, EC 3.6.1.31). Catalysed by phosphoribosyl-AMP cyclohydrolase / phosphoribosyl-ATP pyrophosphohydrolase: lbkm_0947.
(3) Phosphoribosyl-AMP <=> 5-(5-Phospho-D-ribosylaminoformimino)-1-(5-phosphoribosyl)-imidazole-4-carboxamide. Phosphoribosyl-AMP + H2O <=> 5-(5-Phospho-D-ribosylaminoformimino)-1-(5-phosphoribosyl)-imidazole-4-carboxamide (R04037, EC 3.5.4.19). Catalysed by phosphoribosyl-AMP cyclohydrolase / phosphoribosyl-ATP pyrophosphohydrolase: lbkm_0947.
(4) 5-(5-Phospho-D-ribosylaminoformimino)-1-(5-phosphoribosyl)-imidazole-4-carboxamide <=> N-(5'-Phospho-D-1'-ribulosylformimino)-5-amino-1-(5''-phospho-D-ribosyl)-4-imidazolecarboxamide (R04640, EC 5.3.1.16). Catalysed by phosphoribosylformimino-5-aminoimidazole carboxamide ribotide isomerase: lbkm_0946, lbkm_3963.
(5) N-(5'-Phospho-D-1'-ribulosylformimino)-5-amino-1-(5''-phospho-D-ribosyl)-4-imidazolecarboxamide <=> D-erythro-1-(Imidazol-4-yl)glycerol 3-phosphate. N-(5'-Phospho-D-1'-ribulosylformimino)-5-amino-1-(5''-phospho-D-ribosyl)-4-imidazolecarboxamide + L-Glutamine <=> D-erythro-1-(Imidazol-4-yl)glycerol 3-phosphate + 1-(5'-Phosphoribosyl)-5-amino-4-imidazolecarboxamide + L-Glutamate (R04558, EC 4.3.2.10). Catalysed by imidazole glycerol-phosphate synthase subunit HisF: lbkm_0719; imidazole glycerol-phosphate synthase subunit HisH: lbkm_0718.
(6) D-erythro-1-(Imidazol-4-yl)glycerol 3-phosphate <=> 3-(Imidazol-4-yl)-2-oxopropyl phosphate. D-erythro-1-(Imidazol-4-yl)glycerol 3-phosphate <=> 3-(Imidazol-4-yl)-2-oxopropyl phosphate + H2O (R03457, EC 4.2.1.19). Catalysed by imidazoleglycerol-phosphate dehydratase: lbkm_0945.
(7) 3-(Imidazol-4-yl)-2-oxopropyl phosphate <=> L-Histidinol phosphate. L-Histidinol phosphate + 2-Oxoglutarate <=> 3-(Imidazol-4-yl)-2-oxopropyl phosphate + L-Glutamate (R03243, EC 2.6.1.9). Catalysed by histidinol-phosphate aminotransferase: lbkm_0093, lbkm_3601, lbkm_3934.
(8) L-Histidinol phosphate <=> L-Histidinol. L-Histidinol phosphate + H2O <=> L-Histidinol + Orthophosphate (R03013, EC 3.1.3.15). Catalysed by histidinol-phosphatase (PHP family): lbkm_1122, lbkm_1735, lbkm_2461.
(9) L-Histidinol <=> L-Histidinal. L-Histidinol + NAD+ <=> L-Histidinal + NADH + H+ (R03012, EC 1.1.1.23). Catalysed by histidinol dehydrogenase: lbkm_0944.
(10) L-Histidinal <=> L-Histidine. L-Histidinal + H2O + NAD+ <=> L-Histidine + NADH + H+ (R01163, EC 1.1.1.23). Catalysed by histidinol dehydrogenase: lbkm_0944.

[Reaction sequence 3]
(1) L-Aspartate <=> 4-Phospho-L-aspartate. ATP + L-Aspartate <=> ADP + 4-Phospho-L-aspartate (R00480, EC 2.7.2.4). Catalysed by aspartate kinase: lbkm_3079.
(2) 4-Phospho-L-aspartate <=> L-Aspartate 4-semialdehyde. L-Aspartate 4-semialdehyde + Orthophosphate + NADP+ <=> 4-Phospho-L-aspartate + NADPH + H+ (R02291, EC 1.2.1.11). Catalysed by aspartate-semialdehyde dehydrogenase: lbkm_2998.
(3) L-Aspartate 4-semialdehyde <=> (2S,4S)-4-Hydroxy-2,3,4,5-tetrahydrodipicolinate. L-Aspartate 4-semialdehyde + Pyruvate <=> (2S,4S)-4-Hydroxy-2,3,4,5-tetrahydrodipicolinate + H2O (R10147, EC 4.3.3.7). Catalysed by 4-hydroxy-tetrahydrodipicolinate synthase: lbkm_2805.
(4) (2S,4S)-4-Hydroxy-2,3,4,5-tetrahydrodipicolinate <=> 2,3,4,5-Tetrahydrodipicolinate. 2,3,4,5-Tetrahydrodipicolinate + NAD+ + H2O <=> (2S,4S)-4-Hydroxy-2,3,4,5-tetrahydrodipicolinate + NADH + H+ (R04198, EC 1.17.1.8). Catalysed by 4-hydroxy-tetrahydrodipicolinate reductase: lbkm_2804. Alternatively: 2,3,4,5-Tetrahydrodipicolinate + NADP+ + H2O <=> (2S,4S)-4-Hydroxy-2,3,4,5-tetrahydrodipicolinate + NADPH + H+ (R04199, EC 1.17.1.8). Catalysed by 4-hydroxy-tetrahydrodipicolinate reductase: lbkm_2804.
(5) 2,3,4,5-Tetrahydrodipicolinate <=> LL-2,6-Diaminoheptanedioate. LL-2,6-Diaminoheptanedioate + 2-Oxoglutarate <=> 2,3,4,5-Tetrahydrodipicolinate + L-Glutamate + H2O (R07613, EC 2.6.1.83). Catalysed by LL-diaminopimelate aminotransferase: lbkm_1616, lbkm_4186.
(6) LL-2,6-Diaminoheptanedioate <=> meso-2,6-Diaminoheptanedioate (R02735, EC 5.1.1.7). Catalysed by diaminopimelate epimerase: lbkm_1720, lbkm_4185.
(7) meso-2,6-Diaminoheptanedioate <=> L-Lysine. meso-2,6-Diaminoheptanedioate <=> L-Lysine + CO2 (R00451, EC 4.1.1.20). Catalysed by diaminopimelate decarboxylase: lbkm_3687.

[Reaction sequence 4]
(1) Chorismate <=> Anthranilate. Chorismate + Ammonia <=> Anthranilate + Pyruvate + H2O (R00985, EC 4.1.3.27). Catalysed by anthranilate synthase component I: lbkm_1329; anthranilate synthase component II: lbkm_1328. Alternatively: Chorismate + L-Glutamine <=> Anthranilate + Pyruvate + L-Glutamate (R00986, EC 4.1.3.27). Catalysed by anthranilate synthase component I: lbkm_1329; anthranilate synthase component II: lbkm_1328.
(2) Anthranilate <=> N-(5-Phospho-D-ribosyl)anthranilate. N-(5-Phospho-D-ribosyl)anthranilate + Diphosphate <=> Anthranilate + 5-Phospho-alpha-D-ribose 1-diphosphate (R01073, EC 2.4.2.18). Catalysed by anthranilate phosphoribosyltransferase: lbkm_1327.
(3) N-(5-Phospho-D-ribosyl)anthranilate <=> 1-(2-Carboxyphenylamino)-1-deoxy-D-ribulose 5-phosphate (R03509, EC 5.3.1.24). Catalysed by phosphoribosylanthranilate isomerase: lbkm_1325.
(4) 1-(2-Carboxyphenylamino)-1-deoxy-D-ribulose 5-phosphate <=> Indoleglycerol phosphate. 1-(2-Carboxyphenylamino)-1-deoxy-D-ribulose 5-phosphate <=> Indoleglycerol phosphate + CO2 + H2O (R03508, EC 4.1.1.48). Catalysed by indole-3-glycerol phosphate synthase: lbkm_1326.
(5) Indoleglycerol phosphate <=> L-Tryptophan. L-Serine + Indoleglycerol phosphate <=> L-Tryptophan + D-Glyceraldehyde 3-phosphate + H2O (R02722, EC 4.2.1.20). Catalysed by tryptophan synthase alpha chain: lbkm_1323; tryptophan synthase beta chain: lbkm_1324; tryptophan synthase beta chain: lbkm_0471.

[Reaction sequence 5]
(1) 3-Methyl-2-oxobutanoic acid + Acetyl-CoA <=> alpha-Isopropylmalate. alpha-Isopropylmalate + CoA <=> Acetyl-CoA + 3-Methyl-2-oxobutanoic acid + H2O (R01213, EC 2.3.3.13). Catalysed by 2-isopropylmalate synthase: lbkm_2828.
(2) alpha-Isopropylmalate <=> (2R,3S)-3-Isopropylmalate. alpha-Isopropylmalate <=> 2-Isopropylmaleate + H2O (R03968, EC 4.2.1.33). Catalysed by 3-isopropylmalate/(R)-2-methylmalate dehydratase large subunit: lbkm_2685; 3-isopropylmalate/(R)-2-methylmalate dehydratase small subunit: lbkm_2684. Then: (2R,3S)-3-Isopropylmalate <=> 2-Isopropylmaleate + H2O (R04001, EC 4.2.1.33). Catalysed by 3-isopropylmalate/(R)-2-methylmalate dehydratase large subunit: lbkm_2685; 3-isopropylmalate/(R)-2-methylmalate dehydratase small subunit: lbkm_2684.
(3) (2R,3S)-3-Isopropylmalate => 4-Methyl-2-oxopentanoate. (2R,3S)-3-Isopropylmalate + NAD+ <=> (2S)-2-Isopropyl-3-oxosuccinate + NADH + H+ (R04426, EC 1.1.1.85). Catalysed by 3-isopropylmalate dehydrogenase: lbkm_2682. Then: 4-Methyl-2-oxopentanoate + CO2 <=> (2S)-2-Isopropyl-3-oxosuccinate (R01652). Non-enzymatic.

[Reaction sequence 6]
(1) D-Glucose 1-phosphate <=> dTDP-glucose. dTTP + D-Glucose 1-phosphate <=> Diphosphate + dTDP-glucose (R02328, EC 2.7.7.24). Catalysed by glucose-1-phosphate thymidylyltransferase: lbkm_2957.
(2) dTDP-glucose <=> dTDP-4-oxo-6-deoxy-D-glucose. dTDP-glucose <=> dTDP-4-oxo-6-deoxy-D-glucose + H2O (R06513, EC 4.2.1.46). Catalysed by dTDP-glucose 4,6-dehydratase: lbkm_2955.
(3) dTDP-4-oxo-6-deoxy-D-glucose <=> dTDP-4-dehydro-beta-L-rhamnose (R06514, EC 5.1.3.13). Catalysed by dTDP-4-dehydrorhamnose 3,5-epimerase: lbkm_2956.
(4) dTDP-4-dehydro-beta-L-rhamnose <=> dTDP-L-rhamnose. dTDP-L-rhamnose + NADP+ <=> dTDP-4-dehydro-beta-L-rhamnose + NADPH + H+ (R02777, EC 1.1.1.133). Catalysed by dTDP-4-dehydrorhamnose reductase: lbkm_2954, lbkm_3347.

[Reaction sequence 7]
(1) L-Serine <=> O-Acetyl-L-serine. L-Serine + Acetyl-CoA <=> O-Acetyl-L-serine + CoA (R00586, EC 2.3.1.30). Catalysed by serine O-acetyltransferase: lbkm_3952.
(2) O-Acetyl-L-serine + Hydrogen sulfide <=> L-Cysteine. O-Acetyl-L-serine + Hydrogen sulfide <=> L-Cysteine + Acetate (R00897, EC 2.5.1.47). Catalysed by cysteine synthase: lbkm_0034, lbkm_1371, lbkm_1565, lbkm_4086.

[Reaction sequence 8 (genes listed for only part of it)]
(1) GTP <=> 2,5-Diamino-6-(5-phospho-D-ribosylamino)pyrimidin-4(3H)-one. GTP + 4 H2O <=> Formate + 2,5-Diamino-6-(5-phospho-D-ribosylamino)pyrimidin-4(3H)-one + 2 Orthophosphate (R00425, EC 3.5.4.25). Catalysed by 3,4-dihydroxy 2-butanone 4-phosphate synthase / GTP cyclohydrolase II: lbkm_1305.
(2) 2,5-Diamino-6-(5-phospho-D-ribosylamino)pyrimidin-4(3H)-one <=> 5-Amino-6-(5'-phosphoribosylamino)uracil. 2,5-Diamino-6-(5-phospho-D-ribosylamino)pyrimidin-4(3H)-one + H2O <=> 5-Amino-6-(5'-phosphoribosylamino)uracil + Ammonia (R03459, EC 3.5.4.26). Catalysed by diaminohydroxyphosphoribosylaminopyrimidine deaminase / 5-amino-6-(5-phosphoribosylamino)uracil reductase: lbkm_1307.
(3) 5-Amino-6-(5'-phosphoribosylamino)uracil <=> 5-Amino-6-(5'-phospho-D-ribitylamino)uracil. 5-Amino-6-(5'-phospho-D-ribitylamino)uracil + NADP+ <=> 5-Amino-6-(5'-phosphoribosylamino)uracil + NADPH + H+ (R03458, EC 1.1.1.193). Catalysed by diaminohydroxyphosphoribosylaminopyrimidine deaminase / 5-amino-6-(5-phosphoribosylamino)uracil reductase: lbkm_1307.
(4) 5-Amino-6-(5'-phospho-D-ribitylamino)uracil <=> 5-Amino-6-(1-D-ribitylamino)uracil. Reaction R07280. No gene is listed for this step.
(5) New starting compound: D-Ribulose 5-phosphate <=> L-3,4-Dihydroxybutan-2-one 4-phosphate. D-Ribulose 5-phosphate <=> L-3,4-Dihydroxybutan-2-one 4-phosphate + Formate (R07281, EC 4.1.99.12). Catalysed by 3,4-dihydroxy 2-butanone 4-phosphate synthase / GTP cyclohydrolase II: lbkm_1305.
(6) 5-Amino-6-(1-D-ribitylamino)uracil + L-3,4-Dihydroxybutan-2-one 4-phosphate <=> 6,7-Dimethyl-8-(D-ribityl)lumazine. 5-Amino-6-(1-D-ribitylamino)uracil + L-3,4-Dihydroxybutan-2-one 4-phosphate <=> 6,7-Dimethyl-8-(D-ribityl)lumazine + 2 H2O + Orthophosphate (R04457, EC 2.5.1.78). Catalysed by 6,7-dimethyl-8-ribityllumazine synthase: lbkm_1304.
(7) 6,7-Dimethyl-8-(D-ribityl)lumazine <=> Riboflavin. 2 6,7-Dimethyl-8-(D-ribityl)lumazine <=> Riboflavin + 5-Amino-6-(1-D-ribitylamino)uracil (R00066, EC 2.5.1.9). Catalysed by riboflavin synthase: lbkm_1306.
(8) Riboflavin <=> FMN. ATP + Riboflavin <=> ADP + FMN (R00549, EC 2.7.1.26). Catalysed by riboflavin kinase / FMN adenylyltransferase: lbkm_1571.
(9) FMN <=> FAD. ATP + FMN <=> Diphosphate + FAD (R00161, EC 2.7.7.2). Catalysed by riboflavin kinase / FMN adenylyltransferase: lbkm_1571.

[Reaction sequence 9 (genes listed for only part of it)]
(1) D-Glyceraldehyde 3-phosphate + Pyruvate <=> 1-Deoxy-D-xylulose 5-phosphate. Pyruvate + D-Glyceraldehyde 3-phosphate <=> 1-Deoxy-D-xylulose 5-phosphate + CO2 (R05636, EC 2.2.1.7). Catalysed by 1-deoxy-D-xylulose-5-phosphate synthase: lbkm_0596, lbkm_1344, lbkm_2232.
(2) 1-Deoxy-D-xylulose 5-phosphate <=> 2-C-Methyl-D-erythritol 4-phosphate. 2-C-Methyl-D-erythritol 4-phosphate + NADP+ <=> 1-Deoxy-D-xylulose 5-phosphate + NADPH + H+ (R05688, EC 1.1.1.267). Catalysed by 1-deoxy-D-xylulose-5-phosphate reductoisomerase: lbkm_1611.
(3) 2-C-Methyl-D-erythritol 4-phosphate <=> 4-(Cytidine 5'-diphospho)-2-C-methyl-D-erythritol. 2-C-Methyl-D-erythritol 4-phosphate + CTP <=> 4-(Cytidine 5'-diphospho)-2-C-methyl-D-erythritol + Diphosphate (R05633, EC 2.7.7.60). Catalysed by 2-C-methyl-D-erythritol 4-phosphate cytidylyltransferase: lbkm_3068.
(4) 4-(Cytidine 5'-diphospho)-2-C-methyl-D-erythritol <=> 2-Phospho-4-(cytidine 5'-diphospho)-2-C-methyl-D-erythritol. 4-(Cytidine 5'-diphospho)-2-C-methyl-D-erythritol + ATP <=> 2-Phospho-4-(cytidine 5'-diphospho)-2-C-methyl-D-erythritol + ADP (R05634, EC 2.7.1.148). Catalysed by 4-diphosphocytidyl-2-C-methyl-D-erythritol kinase: lbkm_3242.
(5) 2-Phospho-4-(cytidine 5'-diphospho)-2-C-methyl-D-erythritol <=> 2-C-Methyl-D-erythritol 2,4-cyclodiphosphate. 2-Phospho-4-(cytidine 5'-diphospho)-2-C-methyl-D-erythritol <=> 2-C-Methyl-D-erythritol 2,4-cyclodiphosphate + CMP (R05637, EC 4.6.1.12). Catalysed by 2-C-methyl-D-erythritol 2,4-cyclodiphosphate synthase: lbkm_3948.
(6) 2-C-Methyl-D-erythritol 2,4-cyclodiphosphate <=> 1-Hydroxy-2-methyl-2-butenyl 4-diphosphate. 2-C-Methyl-D-erythritol 2,4-cyclodiphosphate + 2 Reduced ferredoxin <=> 1-Hydroxy-2-methyl-2-butenyl 4-diphosphate + H2O + 2 Oxidized ferredoxin (R08689, EC 1.17.7.1). Catalysed by (E)-4-hydroxy-3-methylbut-2-enyl-diphosphate synthase: lbkm_1609. Alternatively: 1-Hydroxy-2-methyl-2-butenyl 4-diphosphate + H2O + Oxidized flavodoxin <=> 2-C-Methyl-D-erythritol 2,4-cyclodiphosphate + Reduced flavodoxin (R10859, EC 1.17.7.3). Catalysed by (E)-4-hydroxy-3-methylbut-2-enyl-diphosphate synthase: lbkm_1609.
(7) 1-Hydroxy-2-methyl-2-butenyl 4-diphosphate <=> Isopentenyl diphosphate. 1-Hydroxy-2-methyl-2-butenyl 4-diphosphate + 2 Reduced ferredoxin + 2 H+ <=> Isopentenyl diphosphate + 2 Oxidized ferredoxin + H2O (R05884, EC 1.17.7.4). Catalysed by 4-hydroxy-3-methylbut-2-en-1-yl diphosphate reductase: lbkm_0782.
(8) Isopentenyl diphosphate <=> Dimethylallyl diphosphate. Reaction R01123. No gene is listed for this step.

[Reaction sequence 10 (genes listed for only part of it)]
(1) Phosphoenolpyruvate + D-Erythrose 4-phosphate <=> 2-Dehydro-3-deoxy-D-arabino-heptonate 7-phosphate. Phosphoenolpyruvate + D-Erythrose 4-phosphate + H2O <=> 2-Dehydro-3-deoxy-D-arabino-heptonate 7-phosphate + Orthophosphate (R01826, EC 2.5.1.54). Catalysed by 3-deoxy-7-phosphoheptulonate synthase: lbkm_0809; 3-deoxy-7-phosphoheptulonate synthase: lbkm_0575, lbkm_0790.
(2) 2-Dehydro-3-deoxy-D-arabino-heptonate 7-phosphate <=> 3-Dehydroquinate. 2-Dehydro-3-deoxy-D-arabino-heptonate 7-phosphate <=> 3-Dehydroquinate + Orthophosphate (R03083, EC 4.2.3.4). Catalysed by 3-dehydroquinate synthase: lbkm_1126.
(3) 3-Dehydroquinate <=> 3-Dehydroshikimate. 3-Dehydroquinate <=> 3-Dehydroshikimate + H2O (R03084, EC 4.2.1.10). Catalysed by 3-dehydroquinate dehydratase I: lbkm_4055.
(4) 3-Dehydroshikimate <=> Shikimate. Reaction R02413. No gene is listed for this step.
(5) Shikimate <=> Shikimate 3-phosphate. ATP + Shikimate <=> ADP + Shikimate 3-phosphate (R02412, EC 2.7.1.71). Catalysed by shikimate kinase: lbkm_0580, lbkm_3391.
(6) Shikimate 3-phosphate <=> 5-O-(1-Carboxyvinyl)-3-phosphoshikimate. Phosphoenolpyruvate + Shikimate 3-phosphate <=> Orthophosphate + 5-O-(1-Carboxyvinyl)-3-phosphoshikimate (R03460, EC 2.5.1.19). Catalysed by 3-phosphoshikimate 1-carboxyvinyltransferase: lbkm_0573.
(7) 5-O-(1-Carboxyvinyl)-3-phosphoshikimate <=> Chorismate. 5-O-(1-Carboxyvinyl)-3-phosphoshikimate <=> Chorismate + Orthophosphate (R01714, EC 4.2.3.5). Catalysed by chorismate synthase: lbkm_2562.

[Reaction sequence 11 (genes listed for only part of it)]
(1) L-Aspartate <=> 4-Phospho-L-aspartate. Reaction R00480 (lbkm_3079), as in step 1 of reaction sequence 3.
(2) 4-Phospho-L-aspartate <=> L-Aspartate 4-semialdehyde. Reaction R02291 (lbkm_2998), as in step 2 of reaction sequence 3.
(3) L-Aspartate 4-semialdehyde <=> L-Homoserine. L-Homoserine + NAD+ <=> L-Aspartate 4-semialdehyde + NADH + H+ (R01773, EC 1.1.1.3). Catalysed by homoserine dehydrogenase: lbkm_3081. Alternatively: L-Homoserine + NADP+ <=> L-Aspartate 4-semialdehyde + NADPH + H+ (R01775, EC 1.1.1.3). Catalysed by homoserine dehydrogenase: lbkm_3081.
(4) L-Homoserine <=> O-Phospho-L-homoserine. Reaction R01771. No gene is listed for this step.
(5) O-Phospho-L-homoserine <=> L-Threonine. O-Phospho-L-homoserine + H2O <=> L-Threonine + Orthophosphate (R01466, EC 4.2.3.1). Catalysed by threonine synthase: lbkm_2780.

[Reaction sequence 12 (genes listed for only part of it)]
(1) Ammonia <=> L-Glutamine. ATP + L-Glutamate + Ammonia <=> ADP + Orthophosphate + L-Glutamine (R00253, EC 6.3.1.2). Catalysed by glutamine synthetase: lbkm_2667, lbkm_4183.
(2) L-Glutamine <=> Carbamoyl phosphate. 2 ATP + L-Glutamine + HCO3- + H2O <=> 2 ADP + Orthophosphate + L-Glutamate + Carbamoyl phosphate (R00575, EC 6.3.5.5). Catalysed by carbamoyl-phosphate synthase large subunit: lbkm_0118; carbamoyl-phosphate synthase small subunit: lbkm_0117.
(3) Carbamoyl phosphate <=> L-Citrulline. Carbamoyl phosphate + L-Ornithine <=> Orthophosphate + L-Citrulline (R01398, EC 2.1.3.3). Catalysed by ornithine carbamoyltransferase: lbkm_3008.
(4) L-Citrulline <=> N-(L-Arginino)succinate. ATP + L-Citrulline + L-Aspartate <=> AMP + Diphosphate + N-(L-Arginino)succinate (R01954, EC 6.3.4.5). Catalysed by argininosuccinate synthase: lbkm_2011.
(5) N-(L-Arginino)succinate <=> L-Arginine. N-(L-Arginino)succinate <=> Fumarate + L-Arginine (R01086, EC 4.3.2.1). Catalysed by argininosuccinate lyase: lbkm_2664.
(6) L-Arginine <=> CO2 + Ammonia. Reaction R13308. No gene is listed for this step.

[Reaction sequence 13 (genes listed for only part of it)]
(1) D-Glucose 1-phosphate <=> ADP-glucose. ATP + D-Glucose 1-phosphate <=> Diphosphate + ADP-glucose (R00948, EC 2.7.7.27). Catalysed by glucose-1-phosphate adenylyltransferase: lbkm_3203, lbkm_3204.
(2) ADP-glucose <=> Amylose. ADP-glucose + Amylose <=> ADP + Amylose (R02421, EC 2.4.1.21). Catalysed by starch synthase: lbkm_0629.
(3) Amylose <=> Starch (R02110, EC 2.4.1.18). Catalysed by 1,4-alpha-glucan branching enzyme: lbkm_2669, lbkm_3273.
(4) Starch <=> Maltodextrin. Starch + n H2O <=> (n+1) Maltodextrin (R11261, EC 3.2.1.68). Catalysed by isoamylase: lbkm_0189, lbkm_1964.
(5) Maltodextrin <=> 1-alpha-D-[(1->4)-alpha-D-Glucosyl](n-1)-alpha-D-glucopyranoside. Reaction R01824. No gene is listed for this step.
(6) 1-alpha-D-[(1->4)-alpha-D-Glucosyl](n-1)-alpha-D-glucopyranoside <=> alpha,alpha-Trehalose. Reaction R11256. No gene is listed for this step.

[Reaction sequence 14]
(1) Chorismate <=> Prephenate (R01715, EC 5.4.99.5). Catalysed by chorismate mutase: lbkm_3082; chorismate mutase / prephenate dehydratase: lbkm_0254.
(2) Prephenate <=> Phenylpyruvate. Prephenate <=> Phenylpyruvate + H2O + CO2 (R01373, EC 4.2.1.51). Catalysed by chorismate mutase / prephenate dehydratase: lbkm_0254.
(3) Phenylpyruvate <=> L-Phenylalanine. L-Phenylalanine + 2-Oxoglutarate <=> Phenylpyruvate + L-Glutamate (R00694, EC 2.6.1.1, 2.6.1.9). Catalysed by aspartate aminotransferase: lbkm_0804; histidinol-phosphate aminotransferase: lbkm_0093, lbkm_3601, lbkm_3934; aspartate aminotransferase: lbkm_3933.

[Reaction sequence 15]
(1) Dimethylallyl diphosphate + Isopentenyl diphosphate <=> Geranyl diphosphate. Dimethylallyl diphosphate + Isopentenyl diphosphate <=> Diphosphate + Geranyl diphosphate (R01658, EC 2.5.1.1). Catalysed by geranylgeranyl diphosphate synthase, type II: lbkm_0595.
(2) Geranyl diphosphate + Isopentenyl diphosphate <=> trans,trans-Farnesyl diphosphate. Geranyl diphosphate + Isopentenyl diphosphate <=> Diphosphate + trans,trans-Farnesyl diphosphate (R02003, EC 2.5.1.10). Catalysed by geranylgeranyl diphosphate synthase, type II: lbkm_0595.
(3) trans,trans-Farnesyl diphosphate + Isopentenyl diphosphate <=> Geranylgeranyl diphosphate. trans,trans-Farnesyl diphosphate + Isopentenyl diphosphate <=> Diphosphate + Geranylgeranyl diphosphate (R02061, EC 2.5.1.29). Catalysed by geranylgeranyl diphosphate synthase, type II: lbkm_0595.

[Further reactions]
  L-Glutamate <=> L-Glutamyl-tRNA(Glu). tRNA(Glu) + L-Glutamate + ATP <=> L-Glutamyl-tRNA(Glu) + Diphosphate + AMP (R05578, EC 6.1.1.17). Catalysed by glutamyl-tRNA synthetase: lbkm_3915.
  2-Phosphoglycolate <=> Glycolate. 2-Phosphoglycolate + H2O <=> Glycolate + Orthophosphate (R01334, EC 3.1.3.18). Catalysed by phosphoglycolate phosphatase: lbkm_0141, lbkm_1002, lbkm_1303.
  Hydrogen peroxide <=> Oxygen. 2 Hydrogen peroxide <=> Oxygen + 2 H2O (R00009, EC 1.11.1.6). Catalysed by catalase: lbkm_2112.
  Glycine <=> L-Serine. 5,10-Methylenetetrahydrofolate + Glycine + H2O <=> Tetrahydrofolate + L-Serine (R00945, EC 2.1.2.1). Catalysed by glycine hydroxymethyltransferase: lbkm_2745.
  Hydroxypyruvate <=> D-Glycerate. D-Glycerate + NAD+ <=> Hydroxypyruvate + NADH + H+ (R01388, EC 1.1.1.29). Catalysed by glycerate dehydrogenase: lbkm_3603.
  Indoleglycerol phosphate <=> Indole. Indoleglycerol phosphate <=> Indole + D-Glyceraldehyde 3-phosphate (R02340, EC 4.2.1.20). Catalysed by tryptophan synthase alpha chain: lbkm_1323; tryptophan synthase beta chain: lbkm_1324; tryptophan synthase beta chain: lbkm_0471.
  L-Methionine <=> S-Adenosyl-L-methionine. Orthophosphate + Diphosphate + S-Adenosyl-L-methionine <=> ATP + L-Methionine + H2O (R00177, EC 2.5.1.6). Catalysed by S-adenosylmethionine synthetase: lbkm_1145, lbkm_3394.
  Acetyl-CoA + Oxaloacetate <=> Citrate. Citrate + CoA <=> Acetyl-CoA + H2O + Oxaloacetate (R00351, EC 2.3.3.3, 2.3.3.5). Catalysed by 2-methylcitrate synthase: lbkm_3007; citrate (Re)-synthase: lbkm_2488.
  L-Arogenate <=> L-Phenylalanine. L-Arogenate <=> L-Phenylalanine + H2O + CO2 (R00691, EC 4.2.1.51). Catalysed by chorismate mutase / prephenate dehydratase: lbkm_0254.
  trans,trans-Farnesyl diphosphate <=> di-trans,poly-cis-Undecaprenyl diphosphate. trans,trans-Farnesyl diphosphate + 8 Isopentenyl diphosphate <=> di-trans,poly-cis-Undecaprenyl diphosphate + 8 Diphosphate (R06447, EC 2.5.1.31). Catalysed by undecaprenyl diphosphate synthase: lbkm_1613.
  Acyl-carrier protein + Malonyl-CoA <=> Malonyl-[acyl-carrier protein]. Malonyl-CoA + Acyl-carrier protein <=> CoA + Malonyl-[acyl-carrier protein] (R01626, EC 2.3.1.39). Catalysed by [acyl-carrier-protein] S-malonyltransferase: lbkm_0310.
  Acetyl-CoA <=> Malonyl-CoA. ATP + Acetyl-CoA + HCO3- <=> ADP + Orthophosphate + Malonyl-CoA (R00742, EC 6.4.1.2). Catalysed by acetyl-CoA carboxylase, biotin carboxylase subunit: lbkm_0315; acetyl-CoA carboxylase biotin carboxyl carrier protein: lbkm_0313.
  cis-beta-D-Glucosyl-2-hydroxycinnamate <=> cis-2-Hydroxycinnamate. cis-beta-D-Glucosyl-2-hydroxycinnamate + H2O <=> cis-2-Hydroxycinnamate + D-Glucose (R04998, EC 3.2.1.21). Catalysed by beta-glucosidase: lbkm_1478, lbkm_3431, lbkm_4015, lbkm_4044; beta-glucosidase: lbkm_1538.

This pathway is Biosynthesis of secondary metabolites - Lachnospiraceae bacterium KM106-2.
KEGG pathway lbx01110
Class: Pathway map
